Arginine and proline metabolism in Polyangium brachysporum DSM 7029
Subsystem of EMBL GEMs Polyangium brachysporum DSM 7029, a genome-scale metabolic model of Polyangium brachysporum DSM 7029. It holds 37 reactions and 35 genes.
The model file names no subsystems; reactions are grouped by the subsystem or pathway that their identifiers have in BiGG, VMH, KEGG or MetaCyc, so a group may be only a fragment of its pathway.

1. Adenosylmethionine decarboxylase (ADMDC), EC 4.1.1.50
   S-Adenosyl-L-methionine + H+ => S-Adenosylmethioninamine + CO2  (cytosol)
   Genes: WP_047196677.1

2. Spermidine synthase (SPMS), EC 2.5.1.16
   S-Adenosylmethioninamine + Putrescine => 5-Methylthioadenosine + H+ + Spermidine  (cytosol)
   Genes: WP_047196678.1

3. Methylthioadenosine nucleosidase (MTAN), EC 3.2.2.9
   5-Methylthioadenosine + H2O => 5-Methylthio-D-ribose + Adenine  (cytosol)
   Genes: WP_047193132.1 or WP_053013704.1

4. 5-methylthioribose kinase (MTRK), EC 2.7.1.100
   5-Methylthio-D-ribose + ATP => ADP + H+ + 5-Methylthio-5-deoxy-D-ribose 1-phosphate  (cytosol)

5. 5-methylthioribose-1-phosphate isomerase (MTRI), EC 5.3.1.23
   5-Methylthio-5-deoxy-D-ribose 1-phosphate <=> 5-Methylthio-5-deoxy-D-ribulose 1-phosphate  (cytosol)

6. 5-Methylthio-5-deoxy-D-ribulose 1-phosphate dehydratase (MDRPD), EC 4.2.1.109
   5-Methylthio-5-deoxy-D-ribulose 1-phosphate => H2O + 2,3-diketo-5-methylthio-1-phosphopentane  (cytosol)

7. 2 3 diketo 5 methylthio 1 phosphopentane degradation reaction (DKMPPD2)
   3 H2O + 2,3-diketo-5-methylthio-1-phosphopentane => Formate + 6 H+ + Phosphate + 2-keto-4-methylthiobutyrate  (cytosol)

8. 2-keto-4-methylthiobutyrate transamination (UNK3), EC 2.6.1.5, 2.6.1.57
   L-Glutamate + 2-keto-4-methylthiobutyrate => 2-Oxoglutarate + L-Methionine  (cytosol)
   Genes: WP_047195418.1 or WP_047197032.1 or WP_047197033.1

9. 4-aminobutyrate transaminase (ABTA), EC 2.6.1.19
   4-Aminobutanoate + 2-Oxoglutarate => L-Glutamate + Succinic semialdehyde  (cytosol)
   Genes: WP_047195829.1

10. N-acetylglutamate synthase (ACGS), EC 2.3.1.1
   Acetyl-CoA + L-Glutamate => N-Acetyl-L-glutamate + Coenzyme A + H+  (cytosol)
   Genes: WP_047194497.1 or WP_047196484.1

11. Acetylglutamate kinase (ACGK), EC 2.7.2.8
   N-Acetyl-L-glutamate + ATP => N-Acetyl-L-glutamyl 5-phosphate + ADP  (cytosol)
   Genes: WP_047196476.1

12. N-acetyl-g-glutamyl-phosphate reductase (AGPR), EC 1.2.1.38
   N-Acetyl-L-glutamate 5-semialdehyde + Nicotinamide adenine dinucleotide phosphate + Phosphate <=> N-Acetyl-L-glutamyl 5-phosphate + H+ + Nicotinamide adenine dinucleotide phosphate - reduced  (cytosol)
   Genes: WP_047196642.1

13. Acetylornithine transaminase (ACOTA), EC 2.6.1.11
   N2-Acetyl-L-ornithine + 2-Oxoglutarate <=> N-Acetyl-L-glutamate 5-semialdehyde + L-Glutamate  (cytosol)
   Genes: WP_047195829.1

14. N-acetylornithine deacetylase (NACODA)
   N-Acetyl-L-glutamate 5-semialdehyde + H2O => Acetate + L-Glutamate 5-semialdehyde  (cytosol)

15. L-glutamate 5-semialdehyde dehydratase (spontaneous) (G5SADs)
   L-Glutamate 5-semialdehyde => 1-Pyrroline-5-carboxylate + H+ + H2O  (cytosol)
   Genes: none (spontaneous)

16. 1-pyrroline-5-carboxylate dehydrogenase (P5CD), EC 1.5.1.12
   1-Pyrroline-5-carboxylate + 2 H2O + Nicotinamide adenine dinucleotide => L-Glutamate + H+ + Nicotinamide adenine dinucleotide - reduced  (cytosol)
   Genes: WP_047193153.1 or WP_047198367.1

17. Glutamate 5-kinase (GLU5K), EC 2.7.2.11
   ATP + L-Glutamate => ADP + L-Glutamate 5-phosphate  (cytosol)
   Genes: WP_047196459.1

18. Glutamate-5-semialdehyde dehydrogenase (G5SD), EC 1.2.1.41
   L-Glutamate 5-phosphate + H+ + Nicotinamide adenine dinucleotide phosphate - reduced => L-Glutamate 5-semialdehyde + Nicotinamide adenine dinucleotide phosphate + Phosphate  (cytosol)
   Genes: WP_047193239.1

19. Pyrroline-5-carboxylate reductase (P5CR), EC 1.5.1.2
   1-Pyrroline-5-carboxylate + 2 H+ + Nicotinamide adenine dinucleotide phosphate - reduced => Nicotinamide adenine dinucleotide phosphate + L-Proline  (cytosol)
   Genes: WP_047197088.1

20. Proline dehydrogenase (PROD2), EC 1.5.99.8
   Flavin adenine dinucleotide oxidized + L-Proline => 1-Pyrroline-5-carboxylate + Flavin adenine dinucleotide reduced + H+  (cytosol)
   Genes: WP_047193153.1 or WP_047198367.1

21. Gamma-hydroxybutyrate dehydrogenase (NADH) (GHBDHx), EC 1.1.1.61
   H+ + Nicotinamide adenine dinucleotide - reduced + Succinic semialdehyde <=> Gamma-hydroxybutyrate + Nicotinamide adenine dinucleotide  (cytosol)
   Genes: WP_083438589.1

22. Succinate-semialdehyde dehydrogenase (NAD) (SSALx), EC 1.2.1.24
   H2O + Nicotinamide adenine dinucleotide + Succinic semialdehyde => 2 H+ + Nicotinamide adenine dinucleotide - reduced + Succinate  (cytosol)
   Genes: WP_047194237.1 or WP_047197082.1

23. Succinate-semialdehyde dehydrogenase (NADP) (SSALy), EC 1.2.1.79
   H2O + Nicotinamide adenine dinucleotide phosphate + Succinic semialdehyde => 2 H+ + Nicotinamide adenine dinucleotide phosphate - reduced + Succinate  (cytosol)
   Genes: WP_047194237.1 or WP_047197979.1

24. Ornithine transaminase (ORNTA), EC 2.6.1.13
   2-Oxoglutarate + Ornithine => L-Glutamate + L-Glutamate 5-semialdehyde  (cytosol)
   Genes: WP_047193725.1

25. Putrescine Transaminase (PTRCTA), EC 2.6.1.82
   2-Oxoglutarate + Putrescine => 4-Aminobutanal + L-Glutamate  (cytosol)

26. Aminopeptidase (pro-gly) (AMPTASEPG)
   H2O + L-Prolinylglycine => Glycine + L-Proline  (cytosol)
   Genes: WP_047195326.1 or WP_047195960.1

27. Arginine decarboxylase (ARGDCpp), EC 4.1.1.19
   L-Arginine + H+ => Agmatine + CO2  (periplasm)

28. Carbamoyl-phosphate synthase (glutamine-hydrolysing) (CBPS), EC 6.3.5.5
   2 ATP + L-Glutamine + H2O + Bicarbonate => 2 ADP + Carbamoyl phosphate + L-Glutamate + 2 H+ + Phosphate  (cytosol)
   Genes: WP_047194667.1 or WP_047194668.1 or (WP_047194667.1 and WP_047194668.1)

29. Ornithine carbamoyltransferase (OCBT), EC 2.1.3.3
   Carbamoyl phosphate + Ornithine <=> L-Citrulline + H+ + Phosphate  (cytosol)
   Genes: WP_047195094.1 or WP_047195830.1

30. Argininosuccinate synthase (ARGSS), EC 6.3.4.5
   L-Aspartate + ATP + L-Citrulline => AMP + N(omega)-(L-Arginino)succinate + H+ + Diphosphate  (cytosol)
   Genes: WP_047195287.1

31. Argininosuccinate lyase (ARGSL), EC 4.3.2.1
   N(omega)-(L-Arginino)succinate <=> L-Arginine + Fumarate  (cytosol)
   Genes: WP_047194036.1 or WP_047195287.1

32. Arginine decarboxylase (ARGDC), EC 4.1.1.19
   L-Arginine + H+ => Agmatine + CO2  (cytosol)
   Genes: WP_047195262.1 or WP_083438457.1

33. Agmatinase (AGMT), EC 3.5.3.11
   Agmatine + H2O => Putrescine + Urea  (cytosol)
   Genes: WP_047193932.1

34. L Arginine pyruvate transaminase (ARUH), EC 2.6.1.84
   L-Arginine + Pyruvate <=> L-Alanine + 2-Oxoarginine  (cytosol)
   Genes: WP_047196105.1

35. Oxoarginine decarboxylase (OARGDC), EC 4.1.1.75
   H+ + 2-Oxoarginine => CO2 + 4-Guanidinobutanal  (cytosol)

36. 4 Guanidinobutanoate (GDBTALDH), EC 1.2.1.54
   H2O + Nicotinamide adenine dinucleotide + 4-Guanidinobutanal => 2 H+ + Nicotinamide adenine dinucleotide - reduced + 4 Guanidinobutanoate  (cytosol)
   Genes: WP_047195238.1

37. 4-Guanidinobutanoate amidinohydrolase (GUDBUTNAH), EC 3.5.3.7
   H2O + 4 Guanidinobutanoate => 4-Aminobutanoate + Urea  (cytosol)

Genes: WP_047195829.1, WP_047196476.1, WP_047194497.1, WP_047196484.1, WP_047196677.1, WP_047193932.1, WP_047196642.1, WP_047195326.1, WP_047195960.1, WP_047195262.1, WP_083438457.1, WP_047194036.1, WP_047195287.1, WP_047196105.1, WP_047194667.1, WP_047194668.1, WP_047193239.1, WP_047195238.1, WP_083438589.1, WP_047196459.1, WP_047193132.1, WP_053013704.1, WP_047195094.1, WP_047195830.1, WP_047193725.1, WP_047193153.1, WP_047198367.1, WP_047197088.1, WP_047196678.1, WP_047194237.1, WP_047197082.1, WP_047197979.1, WP_047195418.1, WP_047197032.1, WP_047197033.1